Sterol Biosynthesis in Enterococcus phoeniculicola ATCC BAA 412
Subsystem of EMBL GEMs Enterococcus phoeniculicola ATCC BAA 412, a genome-scale metabolic model of Enterococcus phoeniculicola ATCC BAA 412. It holds 6 reactions and 3 genes.
The model file names no subsystems; reactions are grouped by the subsystem or pathway that their identifiers have in BiGG, VMH, KEGG or MetaCyc, so a group may be only a fragment of its pathway.

1. Mevalonate kinase  atp, EC 2.7.1.36
   ATP + R Mevalonate → ADP + H+ + R 5 Phosphomevalonate  (cytosol)
   Genes: WP_010769578.1

2. Phosphomevalonate kinase, EC 2.7.4.2
   ATP + R 5 Phosphomevalonate → ADP + R 5 Diphosphomevalonate  (cytosol)
   Genes: WP_010769580.1

3. Diphosphomevalonate decarboxylase, EC 4.1.1.33
   ATP + R 5 Diphosphomevalonate → ADP + CO2 + Isopentenyl diphosphate + Phosphate  (cytosol)
   Genes: WP_010769579.1

4. Mevalonate kinase  ctp, EC 2.7.1.36
   CTP + R Mevalonate → CDP + H+ + R 5 Phosphomevalonate  (cytosol)
   Genes: WP_010769578.1

5. Mevalonate kinase  gtp, EC 2.7.1.36
   GTP + R Mevalonate → GDP + H+ + R 5 Phosphomevalonate  (cytosol)
   Genes: WP_010769578.1

6. Mevalonate kinase  utp, EC 2.7.1.36
   UTP + R Mevalonate → H+ + UDP + R 5 Phosphomevalonate  (cytosol)
   Genes: WP_010769578.1

Genes: WP_010769579.1, WP_010769578.1, WP_010769580.1